poly(3-O-beta-D-glucopyranosyl-N-acetylgalactosamine 1-phosphate) wall teichoic acid biosynthesis in Pseudomonas putida KT2440
Subsystem of RA8 (SystemsBioinformatics/pub-data), a genome-scale metabolic model of Pseudomonas putida KT2440. It holds 3 reactions and 3 genes.

1. UDP-N-acetyl glucosamine 2-epimerase;UDP-N-acetylglucosamine 2-epimerase (UDPGLCNACEPIM-RXN), EC 5.1.3.14
   UDP-N-acetyl-alpha-D-glucosamine ⇌ UDP-N-acetyl-alpha-D-mannosamine  (system)
   Genes: PP_1811

2. poly(3-O-beta-D-glucopyranosyl-N-acetylgalactosamine 1-phosphate) teichoic acid transporter (TRANS-RXN-321)
   →
   Genes: PP_1779

3. UDP-N-acetylglucosaminemdashundecaprenyl-phosphate N-acetylglucosaminephosphotransferase;undecaprenyl-phosphate N-acetylglucosaminyl 1-phosphate transferase (GLCNACPTRANS-RXN), EC 2.7.8.33
   di-trans,octa-cis-undecaprenyl phosphate + UDP-N-acetyl-alpha-D-glucosamine → N-acetyl-alpha-D-glucosaminyldiphospho-ditrans,octacis-undecaprenol + UMP  (system)
   Genes: PP_1804

Genes: PP_1811, PP_1779, PP_1804